EMBL GEMs Atlantibacter hermannii NBRC 105704: Pyruvate metabolism
Organism: Atlantibacter hermannii NBRC 105704
13 reactions and 24 genes.
The model file names no subsystems; reactions are grouped by the subsystem or pathway that their identifiers have in BiGG, VMH, KEGG or MetaCyc, so a group may be only a fragment of its pathway.

1. Acetate kinase, EC 2.7.2.15
   Acetate + ATP ⇌ Acetyl phosphate + ADP  (cytosol)
   Genes: tdcD [WP_002435670_1] or purT [WP_002462901_1] or ackA [WP_002463463_1]

2. Phosphotransacetylase, EC 2.3.1.8
   Acetyl-CoA + Phosphate ⇌ Acetyl phosphate + CoA  (cytosol)
   Genes: pta [WP_002463465_1]

3. Acetyl-CoA synthetase, EC 6.2.1.1
   Acetate + ATP + CoA → Acetyl-CoA + AMP + Diphosphate  (cytosol)
   Genes: acs [WP_002433976_1]

4. Acetaldehyde dehydrogenase (acetylating), EC 1.2.1.10
   Acetaldehyde + CoA + NAD+ ⇌ Acetyl-CoA + H+ + NADH  (cytosol)
   Genes: adhE [WP_002437283_1]

5. Acetaldehyde dehydrogenase
   Acetyl-CoA + 2 H+ + 2 NADH → CoA + Ethanol + 2 NAD+  (cytosol)
   Genes: adhE [WP_002437283_1]

6. Alcohol dehydrogenase (ethanol), EC 1.1.1.71
   Ethanol + NAD+ ⇌ Acetaldehyde + H+ + NADH  (cytosol)
   Genes: fucO [WP_002435419_1] or I6G45_RS09270 [WP_002435747_1] or adhE [WP_002437283_1] or I6G45_RS08555 [WP_002437847_1] or I6G45_RS17280 [WP_002438318_1]

7. Alcohol dehydrogenase  reverse rxn  acetaldehyde   ethanol, EC 1.1.1.71
   Acetaldehyde + H+ + NADH → Ethanol + NAD+  (cytosol)
   Genes: I6G45_RS09270 [WP_002435747_1]

8. D-Lactaldehyde NAD+ oxidoreductase (glutathione-formylating)
   Reduced glutathione + D-Lactaldehyde + NAD+ ⇌ H+ + (R)-S-Lactoylglutathione + NADH  (cytosol)

9. D-lactate dehydrogenase, EC 1.1.1.28
   D-Lactate + NAD+ ⇌ H+ + NADH + Pyruvate  (cytosol)
   Genes: I6G45_RS08225 [WP_002437395_1] or dld [WP_002463221_1]

10. Pyruvate formate lyase, EC 2.3.1.54
   CoA + Pyruvate → Acetyl-CoA + Formate  (cytosol)
   Genes: pflB [WP_002435671_1] or (pflB [WP_002435671_1] and pflA [WP_002463081_1]) or (grcA [WP_002438116_1] and pflA [WP_002463081_1]) or (I6G45_RS17215 [WP_002438292_1] and grpM [WP_002438294_1]) or (pflB [WP_002463080_1] and pflA [WP_002463081_1]) or (pflB [WP_002435671_1] and grcA [WP_002438116_1] and pflA [WP_002463081_1]) or (grcA [WP_002438116_1] and pflB [WP_002463080_1] and pflA [WP_002463081_1])

11. Pyruvate flavodoxin oxidoreductase, EC 1.2.7.-, 1.2.7.1
   CoA + H+ + Pyruvate + Flavodoxin (oxidized) - obsolete → Acetyl-CoA + CO2 + Flavodoxin (reduced) - obsolete  (cytosol)
   Genes: (bamJ [WP_002434162_1] and I6G45_RS13150 [WP_002463229_1]) or (ygfZ [WP_002434467_1] and I6G45_RS13150 [WP_002463229_1]) or (fldB [WP_002434473_1] and nifJ [WP_002437391_1]) or (nifJ [WP_002437391_1] and WP_072042682.1)

12. Pyruvate synthase
   CoA + 2 Flavodoxin semi oxidized + Pyruvate → Acetyl-CoA + CO2 + 2 Flavodoxin reduced + H+  (cytosol)
   Genes: (fldB [WP_002434473_1] and nifJ [WP_002437391_1]) or (nifJ [WP_002437391_1] and WP_072042682.1)

13. Oxaloacetate decarboxylase, EC 4.1.1.3
   H+ + Oxaloacetate → CO2 + Pyruvate  (cytosol)
   Genes: I6G45_RS11915 [WP_002462902_1]

Genes: adhE, tdcD, purT, ackA, acs, I6G45_RS09270, fucO, I6G45_RS08555, I6G45_RS17280, I6G45_RS08225, dld, I6G45_RS11915, pflB, pflA, grcA, I6G45_RS17215, grpM, bamJ, I6G45_RS13150, ygfZ, fldB, nifJ, WP_072042682.1, pta